One subsystem of EMBL GEMs Clostridium bolteae 90A9, a genome-scale metabolic model of Clostridium bolteae 90A9: 4 reactions and 4 genes.
The model file names no subsystems; reactions are grouped by the subsystem or pathway that their identifiers have in BiGG, VMH, KEGG or MetaCyc, so a group may be only a fragment of its pathway.

1. Allantoinase, EC 3.5.2.5
   Allantoin + H2O → Allantoate + H+  (cytosol)
   Genes: HMPREF1085_RS09470 or allB or WP_002576533.1

2. Carbamate kinase, EC 2.7.2.2
   ATP + CO2 + Ammonium ⇌ ADP + Carbamoyl phosphate + 2 H+  (cytosol)
   Genes: arcC or arcC or arcC

3. Nitrite Reductase (Ubiquinole-8, periplasm)
   3 Ubiquinol-8 [cytosol] + 2 H+ [periplasm] + Nitrite [periplasm] → 3 Ubiquinone-8 [cytosol] + 2 H2O [periplasm] + Ammonium [periplasm]

4. Oxamate transcarbamoylase, EC 2.1.3.5
   Oxalureate + Phosphate → Carbamoyl phosphate + Oxamate  (cytosol)

Genes: HMPREF1085_RS09470, allB, WP_002576533.1, arcC

Subsystem: Nitrogen metabolism